1249654.3 (emmamglass/PATHGENN): Aminobenzoate degradation
Organism: Ehrlichia chaffeensis str. Osceola
3 reactions and 1 gene.
The model file names no subsystems; reactions are grouped by the subsystem or pathway that their identifiers have in BiGG, VMH, KEGG or MetaCyc, so a group may be only a fragment of its pathway.
Identifiers like lagg:B0E33_10030 are KEGG genes, often of other species, which seem to stand in for this genome's matching genes.

1. Acylamide aminohydrolase (rxn03869_c), EC 3.5.1.4
   Benzamide + H2O => Benzoate + NH3  (cytosol)
   Genes: lagg:B0E33_10030

2. rxn03592 (rxn03592_c), EC 1.14.12.-
   NH3 + Protocatechuate => O2 + 3 H+ + ABEE  (cytosol)

3. rxn03882 (rxn03882_c), EC 6.4.1.-
   Phenylphosphate + H2O + CO2 => Phosphate + H+ + 4-Hydroxybenzoate  (cytosol)